One subsystem of Lactobacillus_brevis_EW_SEED_model (opencobra/COBRA.papers), a genome-scale metabolic model of Levilactobacillus brevis EW: 9 reactions and 4 genes.
The model file names no subsystems; reactions are grouped by the subsystem or pathway that their identifiers have in BiGG, VMH, KEGG or MetaCyc, so a group may be only a fragment of its pathway.

reaction | equation | compartment | EC | gene rule | PMID
L-Tyrosine:2-oxoglutarate aminotransferase | 2-Oxoglutarate + L-Tyrosine <=> L-Glutamate + p-hydroxyphenylpyruvate | cytosol_0 | 2.6.1.1, 2.6.1.5, 2.6.1.57 | LBLWJ_RS0101365 or LBLWJ_RS0109910 | -
O-Succinylbenzoate:CoA ligase (AMP-forming) | ATP + CoA + Succinylbenzoate => PPi + AMP + H+ + Succinylbenzoyl-CoA | cytosol_0 | 6.2.1.26 | LBLWJ_RS0107430 | -
4 2 carboxyphenyl 4 oxobutanoyl CoA dehydratase cyclizing | H+ + Succinylbenzoyl-CoA => H2O + 1,4-Dihydroxy-2-naphthoyl-CoA | cytosol_0 | 4.1.3.36 | LBLWJ_RS0107435 | -
rxn03397_c0 | S-Adenosyl-L-methionine + 2-Octaprenyl-6-methoxy-1,4-benzoquinone => 2-Octaprenyl-3-methyl-6-methoxy-1,4-benzoquinone + H+ + S-Adenosyl-homocysteine | cytosol_0 | 2.1.1.201 | unknown gene | -
2 Octaprenyl 3 methyl 6 methoxy 1 4 benzoquinone NADPH2 oxygen oxidoreductase | H+ + 2-Octaprenyl-3-methyl-6-methoxy-1,4-benzoquinone + O2 + NADPH => NADP + H2O + 2-Octaprenyl-3-methyl-5-hydroxy-6-methoxy-1,4-benzoquinone | cytosol_0 | 1.14.13.- | unknown gene | -
3-demethylubiquinone-9 3-o-methyltransferase | S-Adenosyl-L-methionine + 2-Octaprenyl-3-methyl-5-hydroxy-6-methoxy-1,4-benzoquinone => S-Adenosyl-homocysteine + H+ + Ubiquinone-8 | cytosol_0 | 2.1.1.64 | unknown gene | -
all trans octaprenyl diphosphate 4 hydroxybenzoate 3 octaprenyltransferase | Farnesylfarnesylgeraniol + 4-Hydroxybenzoate => H+ + 3-Octaprenyl-4-hydroxybenzoate + PPi | cytosol_0 | 2.5.1.-, 2.5.1.39 | unknown gene | -
3 octaprenyl 4 hydroxybenzoate carboxy lyase | H+ + 3-Octaprenyl-4-hydroxybenzoate => CO2 + 2-Octaprenylphenol | cytosol_0 | 4.1.1.- | unknown gene | -
S adenosyl L methionine 3 all trans octaprenylbenzene 1 2 diol 2 O methyltransferase | 2-Octaprenyl-6-hydroxyphenol + S-Adenosyl-L-methionine => S-Adenosyl-homocysteine + H+ + 2-Octaprenyl-6-methoxyphenol | cytosol_0 | 2.1.1.222 | unknown gene | -

Subsystem: Ubiquinone and other terpenoid-quinone biosynthesis